One subsystem of AGORA2 Acinetobacter baumannii ABNIH3, a genome-scale metabolic model of Acinetobacter baumannii ABNIH3, version 2.01: 54 reactions and 32 genes.

- AMP + ATP <=> 2 ADP in the cytosol. Adenylate Kinase (EC 2.7.4.3), encoded by 992404.3.766_17.peg.
- AMP + triphosphate(5-) <=> ADP + Diphosphate in the cytosol. adenylate kinase (Inorganic triphosphate) (EC 2.7.4.3), encoded by ABNIH3_RS25495.
- AMP + GTP <=> ADP + GDP in the cytosol. Adentylate Kinase (GTP) (EC 2.7.4.10, 2.7.4.4), encoded by 992404.3.766_17.peg.
- ADPribose + H2O => AMP + 2 H+ + alpha-D-Ribose 5-phosphate in the cytosol. ADPribose Diphosphatase (EC 3.6.1.13), encoded by ABNIH3_RS38250 or ABNIH3_RS35235.
- L-aspartate + GTP + IMP => N6-(1,2-Dicarboxyethyl)-AMP + GDP + 2 H+ + phosphate in the cytosol. Adenylosuccinate Synthase (EC 6.3.4.4), encoded by 992404.3.2440.peg.
- P(1),P(4)-bis(5-adenosyl) tetraphosphate(4-) + H2O => 2 ADP + 2 H+ in the cytosol. Ap4A hydrolase (EC 3.6.1.41), encoded by ABNIH3_RS28765.
- H2O + adenosine 3,5-bismonophosphate(4-) => AMP + phosphate in the cytosol. 3, 5-Bisphosphate Nucleotidase (EC 3.1.3.7, 3.1.3.97), encoded by ABNIH3_RS31315.
- ATP + CMP <=> ADP + CDP in the cytosol. Cytidylate Kinase (CMP) (EC 2.7.4.14, 2.7.4.25), encoded by ABNIH3_RS31675.
- AMP + CTP <=> ADP + CDP in the cytosol. adenylate kinase (CTP), encoded by 992404.3.766_17.peg.
- ATP + CDP <=> ADP + CTP in the cytosol. Nucleoside-Diphosphate Kinase (ATP:CDP) (EC 2.7.4.6), encoded by ABNIH3_RS37060.
- CTP + H2O + H+ => Ammonium + UTP in the cytosol. dCTP deaminase (EC 3.5.4.13), encoded by ABNIH3_RS24290.
- ATP + Ammonium + UTP => ADP + CTP + 2 H+ + phosphate in the cytosol. CTP Synthase (NH3) (EC 6.3.4.2), encoded by ABNIH3_RS29555.
- ATP + UDP <=> ADP + UTP in the cytosol. Nucleoside-Diphosphate Kinase (ATP:UDP) (EC 2.7.4.6), encoded by 992404.3.3039_16.peg.
- AMP + UTP <=> ADP + UDP in the cytosol. Uridine triphosphate:AMP phosphotransferase (EC 2.7.4.10), encoded by 992404.3.766_17.peg.
- CDP + Reduced thioredoxin => dCDP + H2O + Oxidized thioredoxin in the cytosol. Ribonucleoside-Diphosphate Reductase (CDP) (EC 1.17.4.1), encoded by (ABNIH3_RS23300 or ABNIH3_RS24080) or (ABNIH3_RS24090 or ABNIH3_RS23295).
- AMP + dCTP <=> ADP + dCDP in the cytosol. adenylate kinase (dCTP), encoded by 992404.3.766_17.peg.
- ATP + dCMP <=> ADP + dCDP in the cytosol. Cytidylate Kinase (dCMP) (EC 2.7.4.13, 2.7.4.14, 2.7.4.25), encoded by ABNIH3_RS31675.
- ATP + dCDP <=> ADP + dCTP in the cytosol. Nucleoside-Diphosphate Kinase (ATP:dCDP) (EC 2.7.4.6), encoded by ABNIH3_RS37060.
- dCTP + H2O + H+ => dUTP + Ammonium in the cytosol. dCTP deaminase (EC 3.5.4.13), encoded by ABNIH3_RS24290.
- AMP + dUTP <=> ADP + dUDP in the cytosol. adenylate kinase (dUTP), encoded by 992404.3.766_17.peg.
- ATP + dUDP <=> ADP + dUTP in the cytosol. Nucleoside-Diphosphate Kinase (ATP:dUDP) (EC 2.7.4.6), encoded by ABNIH3_RS37060.
- ATP + dGMP <=> ADP + dGDP in the cytosol. Deoxyguanylate Kinase (dGMP:ATP) (EC 2.7.4.12, 2.7.4.13, 2.7.4.8), encoded by ABNIH3_RS39440 or ABNIH3_RS23145.
- AMP + dGTP <=> ADP + dGDP in the cytosol. adenylate kinase (dGTP), encoded by 992404.3.766_17.peg.
- ATP + dGDP <=> ADP + dGTP in the cytosol. Nucleoside-Diphosphate Kinase (ATP:dGDP) (EC 2.7.4.6), encoded by ABNIH3_RS37060.
- Deoxyuridine + phosphate <=> 2-Deoxy-D-ribose 1-phosphate + uracil in the cytosol. Deoxyuridine Phosphorylase (EC 2.4.2.1, 2.4.2.2, 2.4.2.3, 2.4.2.4), encoded by ABNIH3_RS40640.
- ATP + L-glutamine + H2O + Xanthosine 5-phosphate => AMP + L-glutamate + GMP + 2 H+ + Diphosphate in the cytosol. GMP Synthase (EC 6.3.5.2), encoded by 992404.3.3655_17.peg.
- ATP + GMP <=> ADP + GDP in the cytosol. Guanylate Kinase (GMP:ATP) (EC 2.7.4.8), encoded by ABNIH3_RS39440 or ABNIH3_RS23145.
- dATP + GMP <=> dADP + GDP in the cytosol. guanylate kinase (GMPdATP) (EC 2.7.4.8), encoded by ABNIH3_RS23145 or ABNIH3_RS39440.
- AMP + dATP <=> ADP + dADP in the cytosol. adenylate kinase (dATP), encoded by 992404.3.766_17.peg.
- ATP + dADP <=> ADP + dATP in the cytosol. Nucleoside-Diphosphate Kinase (ATP:dADP) (EC 2.7.4.6), encoded by ABNIH3_RS37060.
- ATP + dAMP(2-) <=> ADP + dADP in the cytosol. ATP:AMP Phosphotransferase Ec:2.7.4.11, encoded by ABNIH3_RS25495.
- GMP + H2O => Guanosine + phosphate in the cytosol. 5-Nucleotidase (GMP) (EC 3.1.3.5), encoded by ABNIH3_RS30580.
- H2O + Hypoxanthine + NAD+ => H+ + NADH + Xanthine in the cytosol. hypoxanthine dehydrogenase (EC 1.17.1.4), encoded by ABNIH3_RS28350 or ABNIH3_RS28345 or ABNIH3_RS28345.
- phosphate + xanthosine <=> alpha-D-Ribose 1-phosphate + Xanthine in the cytosol. Purine-Nucleoside Phosphorylase (Xanthosine) (EC 2.4.2.-, 2.4.2.1), encoded by ABNIH3_RS40640.
- Adenosine + phosphate <=> Adenine + alpha-D-Ribose 1-phosphate in the cytosol. Purine-Nucleoside Phosphorylase (Adenosine) (EC 2.4.2.1), encoded by ABNIH3_RS40640.
- ATP + GDP <=> ADP + GTP in the cytosol. Nucleoside-Diphosphate Kinase (ATP:GDP) (EC 2.7.4.6), encoded by ABNIH3_RS37060.
- H2O + Xanthosine 5-phosphate => phosphate + xanthosine in the cytosol. 5-Nucleotidase (XMP) (EC 3.1.3.5), encoded by ABNIH3_RS30580.
- dAMP(2-) + H2O => 2-deoxyadenosine + phosphate in the cytosol. 5-Nucleotidase (dAMP) (EC 3.1.3.5, 3.1.3.89), encoded by ABNIH3_RS30580.
- 2-deoxyadenosine + H2O + H+ => Deoxyinosine + Ammonium in the cytosol. Deoxyadenosine Deaminase (EC 3.5.4.4), encoded by ABNIH3_RS23855 or ABNIH3_RS34235.
- AMP + H2O => Adenosine + phosphate in the cytosol. 5-Nucleotidase (AMP) (EC 3.1.3.5), encoded by ABNIH3_RS30580.
- dGMP + H2O => Deoxyguanosine + phosphate in the cytosol. 5-Nucleotidase (dGMP) (EC 3.1.3.5, 3.1.3.89), encoded by ABNIH3_RS30580.
- H2O + Guanosine 3,5-bis(diphosphate) => GDP + Diphosphate in the cytosol. guanosine-3,5-bis(diphosphate) 3-diphosphatase (EC 3.1.7.2), encoded by ABNIH3_RS36685 or ABNIH3_RS39450.
- ADP + Reduced thioredoxin => dADP + H2O + Oxidized thioredoxin in the cytosol. Ribonucleoside-Diphosphate Reductase (ADP) (EC 1.17.4.1), encoded by (ABNIH3_RS24080 or ABNIH3_RS23300) or (ABNIH3_RS24090 or ABNIH3_RS23295).
- GDP + Reduced thioredoxin => dGDP + H2O + Oxidized thioredoxin in the cytosol. Ribonucleoside-Diphosphate Reductase (GDP) (EC 1.17.4.1), encoded by (ABNIH3_RS24080 or ABNIH3_RS23300) or (ABNIH3_RS23295 or ABNIH3_RS24090).
- Reduced thioredoxin + UDP => dUDP + H2O + Oxidized thioredoxin in the cytosol. Ribonucleoside-Diphosphate Reductase (UDP) (EC 1.17.4.1), encoded by (ABNIH3_RS23300 or ABNIH3_RS24080) or (ABNIH3_RS24090 or ABNIH3_RS23295).
- ATP + H+ + sulfate => 5-adenylyl sulfate(2-) + Diphosphate in the cytosol. Sulfate Adenylyltransferase (EC 2.7.7.4), encoded by 992404.3.743_10.peg or 992404.3.744_9.peg.
- 5-adenylyl sulfate(2-) + ATP => ADP + H+ + Phosphoadenosine phosphosulfate in the cytosol. Adenylyl-Sulfate Kinase (EC 2.7.1.25), encoded by 992404.3.744_9.peg.
- dUMP + 5,10-Methylenetetrahydrofolate => 7,8-Dihydrofolate + dTMP in the cytosol. Thymidylate Synthase (EC 2.1.1.45), encoded by 992404.3.3078_20.peg.
- ATP + dTMP => ADP + dTDP in the cytosol. DTMP Kinase (EC 2.7.4.12, 2.7.4.13, 2.7.4.9), encoded by ABNIH3_RS26610 or ABNIH3_RS27530.
- AMP + dTTP <=> ADP + dTDP in the cytosol. adenylate kinase (dTTP), encoded by 992404.3.766_17.peg.
- ATP + dTDP <=> ADP + dTTP in the cytosol. Nucleoside-Diphosphate Kinase (ATP:dTDP) (EC 2.7.4.6), encoded by ABNIH3_RS37060.
- ATP + UMP <=> ADP + UDP in the cytosol. UMP Kinase (EC 2.7.4.14, 2.7.4.22, 2.7.4.4), no gene assigned.
- Cytidine + ITP(3-) => CMP + H+ + IDP(3-) in the cytosol. ITPcytidine 5-phosphotransferase (EC 2.7.4.14), encoded by ABNIH3_RS31675.
- ATP + IDP(3-) <=> ADP + ITP(3-) in the cytosol. Nucleoside-Diphosphate Kinase (ATP:IDP) (EC 2.7.4.6), encoded by ABNIH3_RS37060.

Subsystem: Nucleotide interconversion